Path2Models BMID000000141539: Fatty acid degradation
Organism: Desulfurococcus kamchatkensis (strain 1221n / DSM 18924)
3 reactions and 3 genes.
The model assigns no subsystems; reactions are grouped by the KEGG pathway of their KEGG reaction, so a group may be only a fragment of its pathway. Arrows are two-way because the pipeline did not curate directions.

reaction | equation | compartment | EC | gene rule | PMID
butanoyl-CoA:acetyl-CoA C-butanoyltransferase | CoA + 3-oxohexanoyl-CoA <-> acetyl-CoA(4-) + butanoyl-CoA | intracellular | 2.3.1.155, 2.3.1.16, 2.3.1.9 | DKAM_RS03155 [DKAM_0661] | -
Acetyl-CoA:acetyl-CoA C-acetyltransferase | CoA + acetoacetyl-CoA(4-) <-> 2 acetyl-CoA(4-) | intracellular | 2.3.1.16, 2.3.1.9 | DKAM_RS03155 [DKAM_0661] | -
primary_alcohol:NAD+ oxidoreductase | H(+) + NADH(2-) + aldehyde <-> NAD(+) + a primary alcohol | intracellular | 1.1.1.1, 1.1.1.71 | DKAM_RS05485 [DKAM_1133] or MetaCyc_GHYH_1162_MONOMER | -

Genes: DKAM_RS03155, DKAM_RS05485, MetaCyc_GHYH_1162_MONOMER